Central Metabolism in an organism or community that the file does not name
Subsystem of SRR9220016.asm1 (Gibbons-Lab/2021_microbiome_course_data), a genome-scale metabolic model of an organism or community that the file does not name. It holds 7 reactions and 12 genes.
The model file names no subsystems; reactions are grouped by the subsystem or pathway that their identifiers have in BiGG, VMH, KEGG or MetaCyc, so a group may be only a fragment of its pathway.

reaction | equation | compartment | EC | gene rule | PMID
1,3-propanediol dehydrogenase | 3-Hydroxypropanal + H+ + NADH <=> 1,3-Propanediol + NAD+ | cytosol | 1.1.1.202 | k141_72_103 | -
Glycerol-3-phosphate dehydrogenase (FAD) | FAD + Glycerol 3-phosphate <=> Dihydroxyacetone phosphate + FADH2 | cytosol | 1.1.5.3, 1.1.99.5 | k141_35_113 | -
Isobutyryl-CoA mutase | Butanoyl-CoA <=> Isobutyryl-CoA | cytosol | 5.4.99.13 | k141_51_237 | -
Inositol 2-dehydrogenase | Myo-Inositol + NAD+ => 2-Inosose + H+ + NADH | cytosol | 1.1.1.18 | k141_40_346 | -
3-oxoacid CoA-transferase (Succinyl-CoA: acetoacetate) | Acetoacetate + Succinyl-CoA <=> Acetoacetyl-CoA + Succinate | cytosol | 2.8.3.5 | k141_51_234 or k141_58_30 or (k141_58_30 and k141_58_31) | -
Fumarate reductase / succinate dehydrogenase (irreversible) (periplasmic, membrane potential dissipating) | 2 H+ [periplasm] + Menaquinone 8 [cytosol] + Succinate [cytosol] => Fumarate [cytosol] + 2 H+ [cytosol] + Menaquinol 8 [cytosol] | several | - | k141_73_121 | -
Pyruvate,phosphate dikinase. | ATP + Phosphate + Pyruvate => AMP + H+ + Phosphoenolpyruvate + Diphosphate | cytosol | 2.7.9.1 | k141_104_119 or k141_104_142 or k141_40_267 or k141_51_342 | -